# Sphingolipid metabolism - Mannheimia haemolytica D171
KEGG pathway mham00600
Organism: Mannheimia haemolytica D171 (Prokaryotes > Bacteria > other Gammaproteobacteria > Mannheimia)
Projected from a reference pathway through KEGG orthologs, so not all of it need apply to this organism.
Class: Metabolism > Lipid metabolism

## Reactions
- GM4 => Galactosylceramide. Galactosylceramide + N-Acetylneuraminate <=> GM4 + H2O (R04018, EC 3.2.1.18). Catalysed by sialidase-1: J450_00400.
- GM3 => Lactosylceramide. Lactosylceramide + N-Acetylneuraminate <=> GM3 + H2O (R03491, EC 3.2.1.18). Catalysed by sialidase-1: J450_00400.
